Clostridium_sp_M62 (aitorres2/Analysis-of-Metabolic-Interactions-in-a-Synthetic-Consortium-Including-Butyrogenic-Gut-Microbes): mycolyl-arabinogalactan-peptidoglycan complex biosynthesis
Organism: an organism or community that the file does not name
4 reactions and 3 genes.

1. UDPglucose 4-epimerase (rxn00214_c0), EC 5.1.3.2
   UDP-glucose <-> UDP-galactose  (cytosol)
   Genes: contig_7_1211_198

2. UDP-D-galactopyranose furanomutase (rxn00358_c0), EC 5.4.99.9
   UDP-galactose <-> UDP-D-galacto-1,4-furanose  (cytosol)
   Genes: contig_33_3243_4358 or contig_35_77430_76342

3. UDP-N-acetyl-D-glucosamine 4-epimerase (rxn00295_c0), EC 5.1.3.7
   UDP-N-acetylglucosamine <-> UDP-N-acetyl-D-galactosamine  (cytosol)
   Genes: contig_7_1211_198

4. dTDPglucose 4-epimerase (rxn02138_c0), EC 5.1.3.2
   dTDPglucose <-> dTDP-galactose  (cytosol)
   Genes: contig_7_1211_198